One subsystem of test_functions (tlawrence3/Tasmanian-Devil), a genome-scale metabolic model of Saccharomyces cerevisiae S288C: 9 reactions and 11 genes.
The model file names no subsystems; reactions are grouped by the subsystem or pathway that their identifiers have in BiGG, VMH, KEGG or MetaCyc, so a group may be only a fragment of its pathway.

1. Imidazole-glycerol-3-phosphate synthase, EC 2.4.2.-, 4.1.3.-, 4.3.2.
   L_Glutamine + 5 5 phospho 1 deoxyribulos 1 ylamino methylideneamino 1 5 phosphoribosyl imidazole 4 carboxamide -> 5 Amino 1 5 Phospho D ribosyl imidazole 4 carboxamide + D erythro 1 Imidazol 4 yl glycerol 3 phosphate + L_Glutamate  (cytosol)
   Genes: HIS7 [YBR248C]

2. Imidazoleglycerol-phosphate dehydratase, EC 4.2.1.19
   D erythro 1 Imidazol 4 yl glycerol 3 phosphate -> 3 Imidazol 4 yl 2 oxopropyl phosphate  (cytosol)
   Genes: HIS3 [YOR202W]

3. Histidinol-phosphate transaminase, EC 2.6.1.9
   L_Glutamate + 3 Imidazol 4 yl 2 oxopropyl phosphate -> 2_Oxoglutarate + L Histidinol phosphate  (cytosol)
   Genes: HIS5 [YIL116W]

4. Histidinol-phosphatase, EC 3.1.3.15
   L Histidinol phosphate -> L_Histidinol  (cytosol)
   Genes: HIS2 [YFR025C]

5. Histidinol dehydrogenase, EC 1.1.1.23
   L_Histidinol -> L_Histidine  (cytosol)
   Genes: HIS4 [YCL030C]

6. Phosphoribosylpyrophosphate synthetase, EC 2.7.6.1
   alpha D Ribose 5 phosphate <-> 5 Phospho alpha D ribose 1 diphosphate  (cytosol)
   Genes: PRS2 [YER099C] or PRS5 [YOL061W] or PRS4 [YBL068W] or PRS3 [YHL011C] or PRS1 [YKL181W]

7. ATP phosphoribosyltransferase, EC 2.4.2.17
   AMP + 5 Phospho alpha D ribose 1 diphosphate -> 1 5 Phosphoribosyl ATP  (cytosol)
   Genes: HIS1 [YER055C]

8. Phosphoribosyl-ATP pyrophosphatase, EC 3.6.1.31
   1 5 Phosphoribosyl ATP -> 1 5 Phosphoribosyl AMP  (cytosol)
   Genes: HIS4 [YCL030C]

9. Phosphoribosyl-AMP cyclohydrolase, EC 3.5.4.19
   1 5 Phosphoribosyl AMP -> 1 5 Phosphoribosyl 5 5 phosphoribosylamino methylideneaminoimidazole 4 carboxamide  (cytosol)
   Genes: HIS4 [YCL030C]

Genes: HIS1, HIS4, HIS2, HIS5, HIS7, HIS3, PRS2, PRS5, PRS4, PRS3, PRS1

Subsystem: Histidine metabolism